# Toluene degradation - Salmonella enterica subsp. enterica serovar Typhimurium ST4/74
KEGG pathway seb00623
Organism: Salmonella enterica subsp. enterica serovar Typhimurium ST4/74 (Prokaryotes > Bacteria > Enterobacteria > Salmonella)
Projected from a reference pathway through KEGG orthologs, so not all of it need apply to this organism.
Class: Metabolism > Xenobiotics biodegradation and metabolism

[Reactions]
- 3-Chloro-2-methyldienelactone => 3-Chloro-2-methylmaleylacetate. 3-Chloro-2-methyldienelactone + H2O <=> 3-Chloro-2-methylmaleylacetate (R09220, EC 3.1.1.45). Catalysed by carboxymethylenebutenolidase: dlhH (STM474_4146).
- 2-Chloro-5-methyl-cis-dienelactone => 2-Chloro-5-methylmaleylacetate. 2-Chloro-5-methyl-cis-dienelactone + H2O <=> 2-Chloro-5-methylmaleylacetate (R09222, EC 3.1.1.45). Catalysed by carboxymethylenebutenolidase: dlhH.
